AGORA2 Streptococcus agalactiae GB00002: Pentose phosphate pathway
Organism: Streptococcus agalactiae GB00002
18 reactions and 31 genes.

- 5-Dehydro-D-gluconate + H+ + NADPH <=> D-gluconate + NADP+ in the cytosol. 5-dehydro-D-gluconate reductase (EC 1.1.1.69), encoded by WP_000139169.1.
- ATP + 2-deoxy-D-ribose => 2-deoxy-D-ribose 5-phosphate(2-) + ADP + H+ in the cytosol. Deoxyribokinase (EC 2.7.1.15), encoded by SAG0300_RS117950 or WP_000065860.1.
- 2-deoxy-D-ribose 5-phosphate(2-) <=> Acetaldehyde + Glyceraldehyde 3-phosphate in the cytosol. 2-Deoxy-D-ribose-5-phosphate acetaldehyde-lyase (EC 4.1.2.4), encoded by SAG0300_RS117750.
- 2-Dehydro-3-deoxy-D-gluconate 6-phosphate <=> Glyceraldehyde 3-phosphate + Pyruvate in the cytosol. 2-dehydro-3-deoxy-D-gluconate-6-phosphate (EC 4.1.2.14), encoded by 1154891.3.1501_1.peg or 1154891.3.820_1.peg.
- Glyceraldehyde 3-phosphate + Sedoheptulose 7-phosphate <=> D-Erythrose 4-phosphate + D-Fructose 6-phosphate in the cytosol. Transaldolase (EC 2.2.1.2), encoded by 1154891.3.609_41.peg.
- Sedoheptulose 1,7-bisphosphate <=> Dihydroxyacetone phosphate + D-Erythrose 4-phosphate in the cytosol. Sedoheptulose 1,7-bisphosphate D-glyceraldehyde-3-phosphate-lyase (EC 4.1.2.13), encoded by SAG0300_RS117990.
- D-Erythrose 4-phosphate + D-xylulose 5-phosphate(2-) <=> D-Fructose 6-phosphate + Glyceraldehyde 3-phosphate in the cytosol. Transketolase (EC 2.2.1.1), encoded by 1154891.3.1328_42.peg or 1154891.3.1433_44.peg or 1154891.3.1434_43.peg.
- alpha-D-Ribose 5-phosphate + D-xylulose 5-phosphate(2-) <=> Glyceraldehyde 3-phosphate + Sedoheptulose 7-phosphate in the cytosol. Transketolase (EC 2.2.1.1), encoded by 1154891.3.1328_42.peg or 1154891.3.1433_44.peg or 1154891.3.1434_43.peg.
- ATP + Sedoheptulose 7-phosphate => ADP + H+ + Sedoheptulose 1,7-bisphosphate in the cytosol. ATPSedoheptulose 7-phosphate 1-phosphotransferase (EC 2.7.1.11), encoded by SAG0300_RS114625 or SAG0300_RS116725.
- 2-Deoxy-D-ribose 1-phosphate <=> 2-deoxy-D-ribose 5-phosphate(2-) in the cytosol. 2-Deoxy-D-Ribose 1-Phosphate 1, 5-Phosphomutase Ec:5.4.2.7, encoded by SAG0300_RS118775 or SAG0300_RS119070 or WP_000313686.1 or SAG0300_RS111620 or WP_000077183.1 or WP_000313685.1.
- Sedoheptulose + ATP <=> Sedoheptulose 1-phosphate + ADP + H+ in the cytosol. ATP:Sedoheptulose 1-Phosphotransferase (EC 2.7.1.3), encoded by SAG0300_RS114580.
- alpha-D-Ribose 1-phosphate <=> alpha-D-Ribose 5-phosphate in the cytosol. Phosphopentomutase (EC 5.4.2.-, 5.4.2.2, 5.4.2.7), encoded by WP_000313685.1 or WP_000077183.1 or WP_000313686.1 or SAG0300_RS119070 or SAG0300_RS111620 or SAG0300_RS118775.
- ATP + alpha-D-Ribose 5-phosphate <=> AMP + H+ + 5-Phospho-alpha-D-ribose 1-diphosphate in the cytosol. Phosphoribosylpyrophosphate Synthetase (EC 2.7.6.1), encoded by SAG0300_RS113320 or SAG0300_RS113800.
- alpha-D-Ribose 5-phosphate <=> D-ribulose 5-phosphate(2-) in the cytosol. Ribose-5-Phosphate Isomerase (EC 5.3.1.6), encoded by 1154891.3.114_39.peg.
- D-ribulose 5-phosphate(2-) <=> D-xylulose 5-phosphate(2-) in the cytosol. Ribulose 5-Phosphate 3-Epimerase (EC 5.1.3.1), encoded by (SAG0300_RS116485 or WP_000106179.1) or (SAG0300_RS119160 or WP_000139165.1).
- phosphate + D-xylulose 5-phosphate(2-) => Acetyl phosphate + Glyceraldehyde 3-phosphate + H2O in the cytosol. D-Xylulose 5-phosphate D-glyceraldehyde-3-phosphate-lyase (EC 4.1.2.22), encoded by SAG0300_RS116595 or WP_001288409.1.
- ATP + D-ribose => ADP + H+ + alpha-D-Ribose 5-phosphate in the cytosol. Ribokinase (EC 2.7.1.15), encoded by WP_000065860.1 or SAG0300_RS117950.
- ATP + D-ribulose => ADP + H+ + D-ribulose 5-phosphate(2-) in the cytosol. D-Ribulokinase (EC 2.7.1.47), encoded by WP_000280427.1 or SAG0300_RS114980.

Genes: WP_000139169.1, SAG0300_RS117950, WP_000065860.1, SAG0300_RS117750, 1154891.3.1501_1.peg, 1154891.3.820_1.peg, SAG0300_RS117990, SAG0300_RS114580, SAG0300_RS114625, SAG0300_RS116725, WP_000313685.1, WP_000077183.1, WP_000313686.1, SAG0300_RS119070, SAG0300_RS111620, SAG0300_RS118775, SAG0300_RS113320, SAG0300_RS113800, WP_000280427.1, SAG0300_RS114980, SAG0300_RS116485, WP_000106179.1, SAG0300_RS119160, WP_000139165.1, 1154891.3.114_39.peg, 1154891.3.609_41.peg, 1154891.3.1328_42.peg, 1154891.3.1433_44.peg, 1154891.3.1434_43.peg, SAG0300_RS116595, WP_001288409.1